One subsystem of Path2Models BMID000000142052, a genome-scale metabolic model of Oscillatoria acuminata PCC 6304: 1 reaction and 2 genes.
The model assigns no subsystems; reactions are grouped by the KEGG pathway of their KEGG reaction, so a group may be only a fragment of its pathway. Arrows are two-way because the pipeline did not curate directions.

1. GDPmannose:dolichyl-phosphate O-beta-D-mannosyltransferase, EC 2.4.1.83
   H(+) + GDP-alpha-D-mannose + Dolichyl phosphate ⇌ Dolichyl phosphate D-mannose + GDP(2-)  (intracellular)
   Genes: Oscil6304_1375 or Oscil6304_3472

Genes: Oscil6304_1375, Oscil6304_3472

Subsystem: N-Glycan biosynthesis